Eubacterium biforme DSM 3989 (cgj-tang/MAMBO_MCMC_run): Galactose metabolism
Organism: Holdemanella biformis DSM 3989
3 reactions and 3 genes.
The model file names no subsystems; reactions are grouped by the subsystem or pathway that their identifiers have in BiGG, VMH, KEGG or MetaCyc, so a group may be only a fragment of its pathway.

reaction | equation | compartment | EC | gene rule | PMID
6-phospho-beta-galactosidase | H2O + Lactose 6-phosphate ⇌ 6-Phospho-D-galactose + beta D-glucose | cytosol | 3.2.1.85 | 0000000.0.peg.1826 [g6] | -
galactokinase | ATP + D-Galactose → ADP + (2R,3R,4S,5R,6R)-3,4,5-trihydroxy-6-(hydroxymethyl)oxan-2-yl phosphate + H+ | cytosol | 2.7.1.6 | 0000000.0.peg.1822 [g188] | -
galactose-1-phosphate uridylyltransferase | (2R,3R,4S,5R,6R)-3,4,5-trihydroxy-6-(hydroxymethyl)oxan-2-yl phosphate + H+ + UTP ⇌ Diphosphate + UDP-D-galactose(2-) | cytosol | 2.7.7.12 | 0000000.0.peg.1824 [g190] | -

Genes: 0000000.0.peg.1826, 0000000.0.peg.1822, 0000000.0.peg.1824